# Nitrogen metabolism - Hydrogenophaga sp. BPS33
KEGG pathway hyn00910
Organism: Hydrogenophaga sp. BPS33 (Prokaryotes > Bacteria > Betaproteobacteria > Hydrogenophaga)
Projected from a reference pathway through KEGG orthologs, so not all of it need apply to this organism.
Class: Metabolism > Energy metabolism

The biological process of the nitrogen cycle is a complex interplay among different microorganisms catalyzing different reactions, where nitrogen is found in various oxidation states ranging from +5 in nitrate to -3 in ammonia. The core nitrogen cycle involves four reduction pathways and two oxidation pathways. Nitrogen fixation is the process of reducing atmospheric molecular nitrogen to ammonia, a biologically useful reduced form incorporated into amino acids and other vital compounds. The ability of fixing atmospheric nitrogen by the nitrogenase enzyme complex is present in restricted prokaryotes (diazotrophs). The other reduction pathways are assimilatory nitrate reduction and dissimilatory nitrate reduction both for conversion to ammonia, and denitrification. Denitrification is a respiration in which nitrate or nitrite is reduced as a terminal electron acceptor under low oxygen or anoxic conditions, producing gaseous nitrogen compounds (N2, NO and N2O) to the atmosphere. The two oxidation pathways are nitrification and anaerobic ammonium oxidation (anammox). Nitrification is the oxidation of ammonia (NH3) with oxygen into nitrite followed by the oxidation of nitrite into nitrate. The first step is performed by ammonia-oxidizing microorganisms (e.g., Nitrosomonas and Nitrosococcus) and the second step by nitrite-oxidizing microorganisms (e.g., Nitrobacter). Anammox is a biochemical process of oxidizing ammonium (NH4+) into dinitrogen gas (N2) using nitrite as an electron acceptor. It occurs in the anammoxosome, a membrane bound compartment inside the cytoplasm, of anammox bacteria (e.g., Planctomycetes).

Assimilatory nitrate reduction, nitrate => ammonia (module M00531, complete in this genome)
1. Nitrate <=> Nitrite. Nitrite + Acceptor + H2O <=> Nitrate + Reduced acceptor (R00798, EC 1.7.99.-). Catalysed by nitrate reductase / nitrite oxidoreductase, alpha subunit: F9K07_14885; nitrate reductase / nitrite oxidoreductase, beta subunit: narH (F9K07_14890); assimilatory nitrate reductase catalytic subunit: F9K07_11190; nitrate reductase gamma subunit: narI (F9K07_14900).
2. Nitrite => Ammonia. Ammonia + 3 NAD+ + 2 H2O <=> Nitrite + 3 NADH + 3 H+ (R00787, EC 1.7.1.4). Catalysed by nitrite reductase [NAD(P)H] small subunit: nirD (F9K07_11195); nitrite reductase [NAD(P)H] large subunit: F9K07_11200. Alternatively: Ammonia + 3 NADP+ + 2 H2O <=> Nitrite + 3 NADPH + 3 H+ (R00789, EC 1.7.1.4). Catalysed by nitrite reductase [NAD(P)H] small subunit: nirD; nitrite reductase [NAD(P)H] large subunit: F9K07_11200.

Further reactions
- Nitrate => Nitrite. Nitrate + Hydroquinone <=> Nitrite + Quinone + H2O (R09497, EC 1.7.5.1). Catalysed by nitrate reductase / nitrite oxidoreductase, alpha subunit: F9K07_14885; nitrate reductase / nitrite oxidoreductase, beta subunit: narH; nitrate reductase gamma subunit: narI.
- Carbamoyl phosphate => Carbamate. ATP + Carbamate <=> ADP + Carbamoyl phosphate (R01395, EC 2.7.2.2). Catalysed by carbamate kinase: arcC (F9K07_15690).
- Ammonia => L-Glutamine. ATP + L-Glutamate + Ammonia <=> ADP + Orthophosphate + L-Glutamine (R00253, EC 6.3.1.2). Catalysed by glutamine synthetase: F9K07_01075, F9K07_01115, F9K07_13630, glnA (F9K07_19760), F9K07_24750, F9K07_31170, F9K07_31315.
- L-Glutamate <=> Ammonia. L-Glutamate + NAD+ + H2O <=> 2-Oxoglutarate + Ammonia + NADH + H+ (R00243, EC 1.4.1.3). Catalysed by glutamate dehydrogenase (NAD(P)+): F9K07_11390.
- L-Glutamate <=> Ammonia. L-Glutamate + NADP+ + H2O <=> 2-Oxoglutarate + Ammonia + NADPH + H+ (R00248, EC 1.4.1.13, 1.4.1.3, 1.4.1.4). Catalysed by glutamate dehydrogenase (NAD(P)+): F9K07_11390; glutamate dehydrogenase (NADP+): F9K07_20190; glutamate synthase (NADPH) large chain: F9K07_25400; glutamate synthase (NADPH) small chain: F9K07_25395.
- L-Glutamine => L-Glutamate. 2 L-Glutamate + NADP+ <=> L-Glutamine + 2-Oxoglutarate + NADPH + H+ (R00114, EC 1.4.1.13). Catalysed by glutamate synthase (NADPH) large chain: F9K07_25400; glutamate synthase (NADPH) small chain: F9K07_25395.
- CO2 => HCO3-. HCO3- + H+ <=> CO2 + H2O (R10092, EC 4.2.1.1). Catalysed by carbonic anhydrase: F9K07_03915; carbonic anhydrase: F9K07_20020.
- HCO3- + Cyanate => Carbamate. Cyanate + H+ + HCO3- <=> CO2 + Carbamate (R03546, EC 4.2.1.104). Catalysed by cyanate lyase: cynS (F9K07_01425).
- 2-Nitropropane => Nitrite. Ethylnitronate + Oxygen + Reduced FMN <=> Acetaldehyde + Nitrite + FMN + H2O (R00025, EC 1.13.12.16). Catalysed by nitronate monooxygenase: F9K07_02235, F9K07_03070, F9K07_03080, F9K07_04990, F9K07_20455, F9K07_22095.

Other genes on the map
- F9K07_11215: NarK/NasA family nitrate transporter [K02575]
- F9K07_14875: NarK/NasA family nitrate transporter [K02575]
- F9K07_14880: MFS transporter [K02575]
- F9K07_01410: ABC transporter substrate-binding protein [K15576]
- F9K07_11230: ABC transporter substrate-binding protein [K15576]
- ntrB (F9K07_01415): nitrate ABC transporter permease [K15577]
- ntrB (F9K07_11225): nitrate ABC transporter permease [K15577]
- F9K07_01420: ABC transporter ATP-binding protein [K15578; EC 7.3.2.4]
- F9K07_11220: ABC transporter ATP-binding protein [K15578; EC 7.3.2.4]

Modules complete in this genome
- Assimilatory nitrate reduction, nitrate => ammonia (M00531)
